AGORA2 Escherichia coli APEC O78: Pyrimidine synthesis
Organism: Escherichia coli APEC O78
23 reactions and 22 genes.

1. Carbamoyl-Phosphate Synthase (Glutamine-Hydrolysing), EC 6.3.5.5
   2 ATP + L-glutamine + H2O + Bicarbonate → 2 ADP + Carbamoyl phosphate + L-glutamate + 2 H+ + phosphate  (cytosol)
   Genes: 1274814.3.738_4.peg or 1274814.3.739_1.peg
   Rhea 18636; KEGG R00575; MetaNetX MNXR96485

2. aspartate carbamoyltransferase, EC 2.1.3.2
   L-aspartate + Carbamoyl phosphate → N-Carbamoyl-L-aspartate + H+ + phosphate  (cytosol)
   Genes: 1274814.3.446_5.peg
   Rhea 20016; KEGG R01397; MetaNetX MNXR96080

3. Dihydroorotase, EC 3.5.2.3
   (S)-dihydroorotate + H2O ⇌ N-Carbamoyl-L-aspartate + H+  (cytosol)
   Genes: 1274814.3.1906_6.peg
   Rhea 24299; KEGG R01993; MetaNetX MNXR97428

4. CTP Synthase (Glutamine), EC 6.3.4.2
   ATP + L-glutamine + H2O + UTP → ADP + CTP + L-glutamate + 2 H+ + phosphate  (cytosol)
   Genes: 1274814.3.3590_19.peg
   Rhea 26429; KEGG R00573; MetaNetX MNXR96945

5. dihydoorotic acid dehydrogenase (quinone8), EC 1.3.5.2
   (S)-dihydroorotate + Ubiquinone-8 → Orotate + Ubiquinol-8  (cytosol)
   Genes: 1274814.3.1784_12.peg
   MetaNetX MNXR68704

6. Orotidine-5-phosphate pyrophosphate phosphoribosyltransferase, EC 2.4.2.10
   Orotate + 5-Phospho-alpha-D-ribose 1-diphosphate → Orotidine 5-phosphate + Diphosphate  (cytosol)
   Genes: 1274814.3.4517_13.peg
   MetaNetX MNXR69599

7. Orotidine-5-Phosphate Decarboxylase, EC 4.1.1.23
   H+ + Orotidine 5-phosphate → CO2 + UMP  (cytosol)
   Genes: 1274814.3.2113_14.peg
   Rhea 11599; KEGG R00965; MetaNetX MNXR102190

8. dihydroorotic acid (menaquinone-8), EC 1.3.5.2
   (S)-dihydroorotate + Menaquinone 8 → Menaquinol 8 + Orotate  (cytosol)
   Genes: 1274814.3.1784_12.peg
   MetaNetX MNXR26702

9. Uridine Kinase (ATP:Uridine), EC 2.7.1.213, 2.7.1.48
   ATP + Uridine → ADP + H+ + UMP  (cytosol)
   Genes: APECO78_RS14645 or WP_001295424.1 or (WP_000808373.1 or APECO78_RS18370)
   KEGG R00964; MetaNetX MNXR105162

10. cytidine kinase (dCTP:Cytidine), EC 2.7.1.48
   Cytidine + dCTP → CMP + dCDP + H+  (cytosol)
   Genes: APECO78_RS14645 or (WP_000808373.1 or APECO78_RS18370)
   MetaNetX MNXR73903

11. cytidine kinase (dUTP:Cytidine), EC 2.7.1.48
   Cytidine + dUTP → CMP + dUDP + H+  (cytosol)
   Genes: APECO78_RS14645 or (WP_000808373.1 or APECO78_RS18370)
   MetaNetX MNXR73904

12. cytidine kinase (dATP:Cytidine), EC 2.7.1.48
   Cytidine + dATP → CMP + dADP + H+  (cytosol)
   Genes: APECO78_RS14645 or (WP_000808373.1 or APECO78_RS18370)
   MetaNetX MNXR59265

13. cytidine kinase (dGTP:Cytidine), EC 2.7.1.48
   Cytidine + dGTP → CMP + dGDP + H+  (cytosol)
   Genes: APECO78_RS14645 or (WP_000808373.1 or APECO78_RS18370)
   MetaNetX MNXR73843

14. cytidine kinase (dTTP:Cytidine), EC 2.7.1.48
   Cytidine + dTTP → CMP + dTDP + H+  (cytosol)
   Genes: APECO78_RS14645 or (APECO78_RS18370 or WP_000808373.1)
   MetaNetX MNXR73844

15. uridine kinase (GTP:Uridine), EC 2.7.1.48
   GTP + Uridine → GDP + H+ + UMP  (cytosol)
   Genes: APECO78_RS14645 or WP_001295424.1 or (APECO78_RS18370 or WP_000808373.1)
   KEGG R00968; MetaNetX MNXR105163

16. uridine kinase (ITP:Uridine), EC 2.7.1.48
   ITP(3-) + Uridine → H+ + IDP(3-) + UMP  (cytosol)
   Genes: APECO78_RS14645 or WP_001295424.1 or (WP_000808373.1 or APECO78_RS18370)
   KEGG R00970; MetaNetX MNXR105164

17. uridine kinase (UTP:Uridine), EC 2.7.1.48
   Uridine + UTP → H+ + UDP + UMP  (cytosol)
   Genes: APECO78_RS14645 or (WP_000808373.1 or APECO78_RS18370)
   MetaNetX MNXR73712

18. uridine kinase (dCTP:Uridine), EC 2.7.1.48
   dCTP + Uridine → dCDP + H+ + UMP  (cytosol)
   Genes: APECO78_RS14645 or (APECO78_RS18370 or WP_000808373.1)
   MetaNetX MNXR73895

19. uridine kinase (dUTP:Uridine), EC 2.7.1.48
   dUTP + Uridine → dUDP + H+ + UMP  (cytosol)
   Genes: APECO78_RS14645 or (WP_000808373.1 or APECO78_RS18370)
   MetaNetX MNXR73896

20. uridine kinase (dATP:Uridine), EC 2.7.1.48
   dATP + Uridine → dADP + H+ + UMP  (cytosol)
   Genes: APECO78_RS14645 or (APECO78_RS18370 or WP_000808373.1)
   MetaNetX MNXR59266

21. uridine kinase (dGTP:Uridine), EC 2.7.1.48
   dGTP + Uridine → dGDP + H+ + UMP  (cytosol)
   Genes: APECO78_RS14645 or (WP_000808373.1 or APECO78_RS18370)
   MetaNetX MNXR73814

22. uridine kinase (dTTP:Uridine), EC 2.7.1.48
   dTTP + Uridine → dTDP + H+ + UMP  (cytosol)
   Genes: APECO78_RS14645 or (APECO78_RS18370 or WP_000808373.1)
   MetaNetX MNXR73845

23. yUMP synthetase, EC 4.2.1.70
   alpha-D-Ribose 5-phosphate + uracil ⇌ H2O + Pseudouridine 5-phosphate  (cytosol)
   Genes: (APECO78_RS16040 and APECO78_RS20460) or (APECO78_RS15235 and APECO78_RS03870 and (APECO78_RS09790 or WP_000846343.1) and (WP_000079100.1 or APECO78_RS17415) and APECO78_RS10040 and APECO78_RS10630)
   MetaNetX MNXR70083

Genes: 1274814.3.446_5.peg, 1274814.3.738_4.peg, 1274814.3.739_1.peg, 1274814.3.3590_19.peg, 1274814.3.1784_12.peg, 1274814.3.1906_6.peg, 1274814.3.2113_14.peg, 1274814.3.4517_13.peg, APECO78_RS14645, WP_001295424.1, WP_000808373.1, APECO78_RS18370, APECO78_RS16040, APECO78_RS20460, APECO78_RS15235, APECO78_RS03870, APECO78_RS09790, WP_000846343.1, WP_000079100.1, APECO78_RS17415, APECO78_RS10040, APECO78_RS10630